peptidoglycan biosynthesis II (staphylococci) in Ligilactobacillus salivarius UCC118
Subsystem of Generated by homology with MetaCyc database (JunGeng/Microbiota-D3), a genome-scale metabolic model of Ligilactobacillus salivarius UCC118. It holds 3 reactions and 5 genes.

reaction | equation | compartment | EC | gene rule | PMID
UDP-N-acetylmuramoyl-L-alanyl-D-glutamyl-meso-2,6-diaminopimelyl-D-alanyl-D-alanine:di-trans,poly-cis-undecaprenyl phosphate phospho-N-acetylmuramoyl-pentapeptide-transferase | UDP-N-acetyl-alpha-D-muramoyl-L-alanyl-gamma-D-glutamyl-L-lysyl-D-alanyl-D-alanine + di-trans,octa-cis-undecaprenyl phosphate <=> undecaprenyl-diphospho-N-acetylmuramoyl-L-alanyl-gamma-D-glutamyl-L-lysyl- D-alanyl-D-alanine + UMP | system | 2.7.8.13 | YP_535943.1 | -
peptidoglycan glycosyltransferase | 2 ditrans,octacis-undecaprenyldiphospho-N-acetyl-(N-acetylglucosaminyl)muramoyl-L-alanyl-gamma-D-isoglutaminyl-L-lysyl-(glycyl)5-D-alanyl-D-alanine => a peptidoglycan dimer (S. aureus) + H+ + di-trans,octa-cis-undecaprenyl diphosphate | system | 2.4.1.129 | YP_535364.1 or YP_535826.1 | -
peptidoglycan DD transpeptidase | 2 a peptidoglycan dimer (S. aureus) => a peptidoglycan with D,D cross-link (S. aureus) + D-alanine | system | 3.4.16.4 | YP_535364.1 or YP_535826.1 or YP_535944.1 or YP_535979.1 | -